allantoin degradation to ureidoglycolate I (urea producing) in an organism or community that the file does not name
Subsystem of filtered-Reactions.tbl (DriesClose/Validation-PaRMMoSaHN), a genome-scale metabolic model of an organism or community that the file does not name. It holds 3 reactions and 1 gene.

- H2O + Allantoin => Allantoate in the cytosol. Allantoin amidohydrolase (EC 3.5.2.5), encoded by KDHFCO_07845.
- H2O + (R)-Allantoin => Allantoate in the cytosol. Allantoin amidohydrolase (EC 3.5.2.5), encoded by KDHFCO_07845.
- H2O + (S)-(+)-allantoin => Allantoate in the cytosol. (S)(+)-Allantoin amidohydrolase (EC 3.5.2.5), encoded by KDHFCO_07845.